Reactions with no subsystem in Homo sapiens (part 62 of 108)
Subsystem of ecHuman-integrated (HanhanXioyoge/ECOMAP), a genome-scale metabolic model of Homo sapiens. It holds 26638 reactions and 2328 genes.

14575. Acyl-CoA:cholesterol O-acyltransferase, EC 2.3.1.26
   cholesterol + tetracosanoyl-CoA => cholesterol-ester-tetraco + CoA  (endoplasmic reticulum)
   Genes: SOAT1

14576. Steryl-ester acylhydrolase, EC 3.1.1.13
   cholesterol-ester-tetraco + H2O => cholesterol + H+ + lignocerate  (endoplasmic reticulum)
   Genes: LIPA

14577. Acyl-CoA:cholesterol O-acyltransferase, EC 2.3.1.26
   cholesterol + tetracosanoyl-CoA => cholesterol-ester-tetraco + CoA  (endoplasmic reticulum)
   Genes: SOAT2

14578. Steryl-ester acylhydrolase, EC 3.1.1.13
   cholesterol-ester-tetraco + H2O => cholesterol + H+ + lignocerate  (endoplasmic reticulum)
   Genes: CEL

14579. Acyl-CoA:cholesterol O-acyltransferase, EC 2.3.1.26
   (15Z)-tetracosenoyl-CoA + cholesterol => cholesterol-ester-15-tetra + CoA  (endoplasmic reticulum)
   Genes: SOAT1

14580. Steryl-ester acylhydrolase, EC 3.1.1.13
   cholesterol-ester-15-tetra + H2O => cholesterol + H+ + nervonic acid  (endoplasmic reticulum)
   Genes: LIPA

14581. Acyl-CoA:cholesterol O-acyltransferase, EC 2.3.1.26
   (15Z)-tetracosenoyl-CoA + cholesterol => cholesterol-ester-15-tetra + CoA  (endoplasmic reticulum)
   Genes: SOAT2

14582. Steryl-ester acylhydrolase, EC 3.1.1.13
   cholesterol-ester-15-tetra + H2O => cholesterol + H+ + nervonic acid  (endoplasmic reticulum)
   Genes: CEL

14583. Acyl-CoA:cholesterol O-acyltransferase, EC 2.3.1.26
   cholesterol + hexacosanoyl-CoA => cholesterol-ester-hexacosa + CoA  (endoplasmic reticulum)
   Genes: SOAT1

14584. Steryl-ester acylhydrolase, EC 3.1.1.13
   cholesterol-ester-hexacosa + H2O => cerotic acid + cholesterol + H+  (endoplasmic reticulum)
   Genes: LIPA

14585. MAR02979_EXP_1, EC 6.2.1.3
   ATP + cerotic acid + CoA => AMP + hexacosanoyl-CoA + PPi  (endoplasmic reticulum)
   Genes: ACSL4

14586. (reversible), EC 2.3.1.7
   hexacosanoyl-CoA + L-carnitine => CoA + hexacosanoylcarnitine  (endoplasmic reticulum)
   Genes: CRAT

14587. MAR02917, EC 2.3.1.7
   CoA + hexacosanoylcarnitine => hexacosanoyl-CoA + L-carnitine  (endoplasmic reticulum)
   Genes: CRAT

14588. Acyl-CoA:cholesterol O-acyltransferase, EC 2.3.1.26
   cholesterol + hexacosanoyl-CoA => cholesterol-ester-hexacosa + CoA  (endoplasmic reticulum)
   Genes: SOAT2

14589. Steryl-ester acylhydrolase, EC 3.1.1.13
   cholesterol-ester-hexacosa + H2O => cerotic acid + cholesterol + H+  (endoplasmic reticulum)
   Genes: CEL

14590. MAR02979_EXP_2, EC 6.2.1.3
   ATP + cerotic acid + CoA => AMP + hexacosanoyl-CoA + PPi  (endoplasmic reticulum)
   Genes: ACSBG1

14591. MAR02979_EXP_3, EC 6.2.1.3
   ATP + cerotic acid + CoA => AMP + hexacosanoyl-CoA + PPi  (endoplasmic reticulum)
   Genes: ACSL3

14592. MAR02979_EXP_4, EC 6.2.1.3
   ATP + cerotic acid + CoA => AMP + hexacosanoyl-CoA + PPi  (endoplasmic reticulum)
   Genes: ACSBG2

14593. MAR02979_EXP_5, EC 6.2.1.3
   ATP + cerotic acid + CoA => AMP + hexacosanoyl-CoA + PPi  (endoplasmic reticulum)
   Genes: SLC27A2

14594. MAR02979_EXP_6, EC 6.2.1.3
   ATP + cerotic acid + CoA => AMP + hexacosanoyl-CoA + PPi  (endoplasmic reticulum)
   Genes: ACSL1

14595. MAR02979_EXP_7, EC 6.2.1.3
   ATP + cerotic acid + CoA => AMP + hexacosanoyl-CoA + PPi  (endoplasmic reticulum)
   Genes: ACSL6

14596. MAR02979_EXP_8, EC 6.2.1.3
   ATP + cerotic acid + CoA => AMP + hexacosanoyl-CoA + PPi  (endoplasmic reticulum)
   Genes: ACSL5

14597. Acyl-CoA:cholesterol O-acyltransferase, EC 2.3.1.26
   cholesterol + hexacosenoyl-CoA => cholesterol-ester-hexecose + CoA  (endoplasmic reticulum)
   Genes: SOAT1

14598. Steryl-ester acylhydrolase, EC 3.1.1.13
   cholesterol-ester-hexecose + H2O => cholesterol + H+ + ximenic acid  (endoplasmic reticulum)
   Genes: LIPA

14599. Acyl-CoA:cholesterol O-acyltransferase, EC 2.3.1.26
   cholesterol + hexacosenoyl-CoA => cholesterol-ester-hexecose + CoA  (endoplasmic reticulum)
   Genes: SOAT2

14600. Steryl-ester acylhydrolase, EC 3.1.1.13
   cholesterol-ester-hexecose + H2O => cholesterol + H+ + ximenic acid  (endoplasmic reticulum)
   Genes: CEL

14601. Acyl-CoA:cholesterol O-acyltransferase, EC 2.3.1.26
   cholesterol + linolenoyl-CoA => cholesterol-ester-linolen + CoA  (endoplasmic reticulum)
   Genes: SOAT1

14602. Steryl-ester acylhydrolase, EC 3.1.1.13
   cholesterol-ester-linolen + H2O => cholesterol + H+ + linolenate  (endoplasmic reticulum)
   Genes: LIPA

14603. Acyl-CoA:cholesterol O-acyltransferase, EC 2.3.1.26
   cholesterol + linolenoyl-CoA => cholesterol-ester-linolen + CoA  (endoplasmic reticulum)
   Genes: SOAT2

14604. Steryl-ester acylhydrolase, EC 3.1.1.13
   cholesterol-ester-linolen + H2O => cholesterol + H+ + linolenate  (endoplasmic reticulum)
   Genes: CEL

14605. Acyl-CoA:cholesterol O-acyltransferase, EC 2.3.1.26
   (6Z,9Z,12Z,15Z)-octadecatetraenoyl-CoA + cholesterol => cholesterol-ester-6,9,12,15-octa + CoA  (endoplasmic reticulum)
   Genes: SOAT1

14606. Steryl-ester acylhydrolase, EC 3.1.1.13
   cholesterol-ester-6,9,12,15-octa + H2O => cholesterol + H+ + stearidonic acid  (endoplasmic reticulum)
   Genes: LIPA

14607. Acyl-CoA:cholesterol O-acyltransferase, EC 2.3.1.26
   (6Z,9Z,12Z,15Z)-octadecatetraenoyl-CoA + cholesterol => cholesterol-ester-6,9,12,15-octa + CoA  (endoplasmic reticulum)
   Genes: SOAT2

14608. Steryl-ester acylhydrolase, EC 3.1.1.13
   cholesterol-ester-6,9,12,15-octa + H2O => cholesterol + H+ + stearidonic acid  (endoplasmic reticulum)
   Genes: CEL

14609. Acyl-CoA:cholesterol O-acyltransferase, EC 2.3.1.26
   (8Z,11Z,14Z,17Z)-eicosatetraenoyl-CoA + cholesterol => cholesterol-ester-8,11,14,17-eico + CoA  (endoplasmic reticulum)
   Genes: SOAT1

14610. Steryl-ester acylhydrolase, EC 3.1.1.13
   cholesterol-ester-8,11,14,17-eico + H2O => cholesterol + H+ + omega-3-arachidonic acid  (endoplasmic reticulum)
   Genes: LIPA

14611. Acyl-CoA:cholesterol O-acyltransferase, EC 2.3.1.26
   (8Z,11Z,14Z,17Z)-eicosatetraenoyl-CoA + cholesterol => cholesterol-ester-8,11,14,17-eico + CoA  (endoplasmic reticulum)
   Genes: SOAT2

14612. Steryl-ester acylhydrolase, EC 3.1.1.13
   cholesterol-ester-8,11,14,17-eico + H2O => cholesterol + H+ + omega-3-arachidonic acid  (endoplasmic reticulum)
   Genes: CEL

14613. Acyl-CoA:cholesterol O-acyltransferase, EC 2.3.1.26
   (5Z,8Z,11Z,14Z,17Z)-eicosapentaenoyl-CoA + cholesterol => cholesterol-ester-5,8,11,14,17-eico + CoA  (endoplasmic reticulum)
   Genes: SOAT1

14614. Steryl-ester acylhydrolase, EC 3.1.1.13
   cholesterol-ester-5,8,11,14,17-eico + H2O => cholesterol + EPA + H+  (endoplasmic reticulum)
   Genes: LIPA

14615. Acyl-CoA:cholesterol O-acyltransferase, EC 2.3.1.26
   (5Z,8Z,11Z,14Z,17Z)-eicosapentaenoyl-CoA + cholesterol => cholesterol-ester-5,8,11,14,17-eico + CoA  (endoplasmic reticulum)
   Genes: SOAT2

14616. Steryl-ester acylhydrolase, EC 3.1.1.13
   cholesterol-ester-5,8,11,14,17-eico + H2O => cholesterol + EPA + H+  (endoplasmic reticulum)
   Genes: CEL

14617. Acyl-CoA:cholesterol O-acyltransferase, EC 2.3.1.26
   (7Z,10Z,13Z,16Z,19Z)-docosapentaenoyl-CoA + cholesterol => cholesterol-ester-7,10,13,16,19-docosa + CoA  (endoplasmic reticulum)
   Genes: SOAT1

14618. Steryl-ester acylhydrolase, EC 3.1.1.13
   cholesterol-ester-7,10,13,16,19-docosa + H2O => cholesterol + DPA + H+  (endoplasmic reticulum)
   Genes: LIPA

14619. Acyl-CoA:cholesterol O-acyltransferase, EC 2.3.1.26
   (7Z,10Z,13Z,16Z,19Z)-docosapentaenoyl-CoA + cholesterol => cholesterol-ester-7,10,13,16,19-docosa + CoA  (endoplasmic reticulum)
   Genes: SOAT2

14620. Steryl-ester acylhydrolase, EC 3.1.1.13
   cholesterol-ester-7,10,13,16,19-docosa + H2O => cholesterol + DPA + H+  (endoplasmic reticulum)
   Genes: CEL

14621. Acyl-CoA:cholesterol O-acyltransferase, EC 2.3.1.26
   (9Z,12Z,15Z,18Z,21Z)-tetracosapentaenoyl-CoA + cholesterol => cholesterol-ester-9,12,15,18,21-tetra + CoA  (endoplasmic reticulum)
   Genes: SOAT1

14622. Steryl-ester acylhydrolase, EC 3.1.1.13
   cholesterol-ester-9,12,15,18,21-tetra + H2O => (9Z,12Z,15Z,18Z,21Z)-TPA + cholesterol + H+  (endoplasmic reticulum)
   Genes: LIPA

14623. MAR02986_EXP_1, EC 6.2.1.3
   (9Z,12Z,15Z,18Z,21Z)-TPA + ATP + CoA => (9Z,12Z,15Z,18Z,21Z)-tetracosapentaenoyl-CoA + AMP + PPi  (endoplasmic reticulum)
   Genes: ACSL4

14624. MAR02923, EC 2.3.1.7
   (9Z,12Z,15Z,18Z,21Z)-tetracosapentaenoyl-CoA + L-carnitine => (9Z,12Z,15Z,18Z,21Z)-tetracosapentaenoylcarnitine + CoA  (endoplasmic reticulum)
   Genes: CRAT

14625. (reversible), EC 2.3.1.7
   (9Z,12Z,15Z,18Z,21Z)-tetracosapentaenoylcarnitine + CoA => (9Z,12Z,15Z,18Z,21Z)-tetracosapentaenoyl-CoA + L-carnitine  (endoplasmic reticulum)
   Genes: CRAT

14626. Acyl-CoA:cholesterol O-acyltransferase, EC 2.3.1.26
   (9Z,12Z,15Z,18Z,21Z)-tetracosapentaenoyl-CoA + cholesterol => cholesterol-ester-9,12,15,18,21-tetra + CoA  (endoplasmic reticulum)
   Genes: SOAT2

14627. Steryl-ester acylhydrolase, EC 3.1.1.13
   cholesterol-ester-9,12,15,18,21-tetra + H2O => (9Z,12Z,15Z,18Z,21Z)-TPA + cholesterol + H+  (endoplasmic reticulum)
   Genes: CEL

14628. MAR02986_EXP_2, EC 6.2.1.3
   (9Z,12Z,15Z,18Z,21Z)-TPA + ATP + CoA => (9Z,12Z,15Z,18Z,21Z)-tetracosapentaenoyl-CoA + AMP + PPi  (endoplasmic reticulum)
   Genes: ACSBG1

14629. MAR02986_EXP_3, EC 6.2.1.3
   (9Z,12Z,15Z,18Z,21Z)-TPA + ATP + CoA => (9Z,12Z,15Z,18Z,21Z)-tetracosapentaenoyl-CoA + AMP + PPi  (endoplasmic reticulum)
   Genes: ACSL3

14630. MAR02986_EXP_4, EC 6.2.1.3
   (9Z,12Z,15Z,18Z,21Z)-TPA + ATP + CoA => (9Z,12Z,15Z,18Z,21Z)-tetracosapentaenoyl-CoA + AMP + PPi  (endoplasmic reticulum)
   Genes: ACSBG2

14631. MAR02986_EXP_5, EC 6.2.1.3
   (9Z,12Z,15Z,18Z,21Z)-TPA + ATP + CoA => (9Z,12Z,15Z,18Z,21Z)-tetracosapentaenoyl-CoA + AMP + PPi  (endoplasmic reticulum)
   Genes: SLC27A2

14632. MAR02986_EXP_6, EC 6.2.1.3
   (9Z,12Z,15Z,18Z,21Z)-TPA + ATP + CoA => (9Z,12Z,15Z,18Z,21Z)-tetracosapentaenoyl-CoA + AMP + PPi  (endoplasmic reticulum)
   Genes: ACSL1

14633. MAR02986_EXP_7, EC 6.2.1.3
   (9Z,12Z,15Z,18Z,21Z)-TPA + ATP + CoA => (9Z,12Z,15Z,18Z,21Z)-tetracosapentaenoyl-CoA + AMP + PPi  (endoplasmic reticulum)
   Genes: ACSL6

14634. MAR02986_EXP_8, EC 6.2.1.3
   (9Z,12Z,15Z,18Z,21Z)-TPA + ATP + CoA => (9Z,12Z,15Z,18Z,21Z)-tetracosapentaenoyl-CoA + AMP + PPi  (endoplasmic reticulum)
   Genes: ACSL5

14635. Acyl-CoA:cholesterol O-acyltransferase, EC 2.3.1.26
   (6Z,9Z,12Z,15Z,18Z,21Z)-tetracosahexaenoyl-CoA + cholesterol => cholesterol-ester-6,9,12,15,18,21-tetra + CoA  (endoplasmic reticulum)
   Genes: SOAT1

14636. Steryl-ester acylhydrolase, EC 3.1.1.13
   cholesterol-ester-6,9,12,15,18,21-tetra + H2O => (6Z,9Z,12Z,15Z,18Z,21Z)-THA + cholesterol + H+  (endoplasmic reticulum)
   Genes: LIPA

14637. MAR02987_EXP_1, EC 6.2.1.3
   (6Z,9Z,12Z,15Z,18Z,21Z)-THA + ATP + CoA => (6Z,9Z,12Z,15Z,18Z,21Z)-tetracosahexaenoyl-CoA + AMP + PPi  (endoplasmic reticulum)
   Genes: ACSL4

14638. MAR02932, EC 2.3.1.7
   (6Z,9Z,12Z,15Z,18Z,21Z)-tetracosahexaenoyl-CoA + L-carnitine => (6Z,9Z,12Z,15Z,18Z,21Z)-tetracosahexaenoylcarnitine + CoA  (endoplasmic reticulum)
   Genes: CRAT

14639. (reversible), EC 2.3.1.7
   (6Z,9Z,12Z,15Z,18Z,21Z)-tetracosahexaenoylcarnitine + CoA => (6Z,9Z,12Z,15Z,18Z,21Z)-tetracosahexaenoyl-CoA + L-carnitine  (endoplasmic reticulum)
   Genes: CRAT

14640. Acyl-CoA:cholesterol O-acyltransferase, EC 2.3.1.26
   (6Z,9Z,12Z,15Z,18Z,21Z)-tetracosahexaenoyl-CoA + cholesterol => cholesterol-ester-6,9,12,15,18,21-tetra + CoA  (endoplasmic reticulum)
   Genes: SOAT2

14641. Steryl-ester acylhydrolase, EC 3.1.1.13
   cholesterol-ester-6,9,12,15,18,21-tetra + H2O => (6Z,9Z,12Z,15Z,18Z,21Z)-THA + cholesterol + H+  (endoplasmic reticulum)
   Genes: CEL

14642. MAR02987_EXP_2, EC 6.2.1.3
   (6Z,9Z,12Z,15Z,18Z,21Z)-THA + ATP + CoA => (6Z,9Z,12Z,15Z,18Z,21Z)-tetracosahexaenoyl-CoA + AMP + PPi  (endoplasmic reticulum)
   Genes: ACSBG1

14643. MAR02987_EXP_3, EC 6.2.1.3
   (6Z,9Z,12Z,15Z,18Z,21Z)-THA + ATP + CoA => (6Z,9Z,12Z,15Z,18Z,21Z)-tetracosahexaenoyl-CoA + AMP + PPi  (endoplasmic reticulum)
   Genes: ACSL3

14644. MAR02987_EXP_4, EC 6.2.1.3
   (6Z,9Z,12Z,15Z,18Z,21Z)-THA + ATP + CoA => (6Z,9Z,12Z,15Z,18Z,21Z)-tetracosahexaenoyl-CoA + AMP + PPi  (endoplasmic reticulum)
   Genes: ACSBG2

14645. MAR02987_EXP_5, EC 6.2.1.3
   (6Z,9Z,12Z,15Z,18Z,21Z)-THA + ATP + CoA => (6Z,9Z,12Z,15Z,18Z,21Z)-tetracosahexaenoyl-CoA + AMP + PPi  (endoplasmic reticulum)
   Genes: SLC27A2

14646. MAR02987_EXP_6, EC 6.2.1.3
   (6Z,9Z,12Z,15Z,18Z,21Z)-THA + ATP + CoA => (6Z,9Z,12Z,15Z,18Z,21Z)-tetracosahexaenoyl-CoA + AMP + PPi  (endoplasmic reticulum)
   Genes: ACSL1

14647. MAR02987_EXP_7, EC 6.2.1.3
   (6Z,9Z,12Z,15Z,18Z,21Z)-THA + ATP + CoA => (6Z,9Z,12Z,15Z,18Z,21Z)-tetracosahexaenoyl-CoA + AMP + PPi  (endoplasmic reticulum)
   Genes: ACSL6

14648. MAR02987_EXP_8, EC 6.2.1.3
   (6Z,9Z,12Z,15Z,18Z,21Z)-THA + ATP + CoA => (6Z,9Z,12Z,15Z,18Z,21Z)-tetracosahexaenoyl-CoA + AMP + PPi  (endoplasmic reticulum)
   Genes: ACSL5

14649. Acyl-CoA:cholesterol O-acyltransferase, EC 2.3.1.26
   (4Z,7Z,10Z,13Z,16Z,19Z)-docosahexaenoyl-CoA + cholesterol => cholesterol-ester-4,7,10,13,16,19-doco + CoA  (endoplasmic reticulum)
   Genes: SOAT1

14650. Steryl-ester acylhydrolase, EC 3.1.1.13
   cholesterol-ester-4,7,10,13,16,19-doco + H2O => cholesterol + DHA + H+  (endoplasmic reticulum)
   Genes: LIPA

14651. Acyl-CoA:cholesterol O-acyltransferase, EC 2.3.1.26
   (4Z,7Z,10Z,13Z,16Z,19Z)-docosahexaenoyl-CoA + cholesterol => cholesterol-ester-4,7,10,13,16,19-doco + CoA  (endoplasmic reticulum)
   Genes: SOAT2

14652. Steryl-ester acylhydrolase, EC 3.1.1.13
   cholesterol-ester-4,7,10,13,16,19-doco + H2O => cholesterol + DHA + H+  (endoplasmic reticulum)
   Genes: CEL

14653. Acyl-CoA:cholesterol O-acyltransferase, EC 2.3.1.26
   (11Z,14Z,17Z)-eicosatrienoyl-CoA + cholesterol => cholesterol-ester-11,14,17-eico + CoA  (endoplasmic reticulum)
   Genes: SOAT1

14654. Steryl-ester acylhydrolase, EC 3.1.1.13
   cholesterol-ester-11,14,17-eico + H2O => (11Z,14Z,17Z)-eicosatrienoic acid + cholesterol + H+  (endoplasmic reticulum)
   Genes: LIPA

14655. MAR02989_EXP_1, EC 6.2.1.3
   (11Z,14Z,17Z)-eicosatrienoic acid + ATP + CoA => (11Z,14Z,17Z)-eicosatrienoyl-CoA + AMP + PPi  (endoplasmic reticulum)
   Genes: ACSL4

14656. MAR02872, EC 2.3.1.7
   (11Z,14Z,17Z)-eicosatrienoyl-CoA + L-carnitine => (11Z,14Z,17Z)-eicosatrienoylcarnitine + CoA  (endoplasmic reticulum)
   Genes: CRAT

14657. (reversible), EC 2.3.1.7
   (11Z,14Z,17Z)-eicosatrienoylcarnitine + CoA => (11Z,14Z,17Z)-eicosatrienoyl-CoA + L-carnitine  (endoplasmic reticulum)
   Genes: CRAT

14658. Acyl-CoA:cholesterol O-acyltransferase, EC 2.3.1.26
   (11Z,14Z,17Z)-eicosatrienoyl-CoA + cholesterol => cholesterol-ester-11,14,17-eico + CoA  (endoplasmic reticulum)
   Genes: SOAT2

14659. Steryl-ester acylhydrolase, EC 3.1.1.13
   cholesterol-ester-11,14,17-eico + H2O => (11Z,14Z,17Z)-eicosatrienoic acid + cholesterol + H+  (endoplasmic reticulum)
   Genes: CEL

14660. MAR02989_EXP_2, EC 6.2.1.3
   (11Z,14Z,17Z)-eicosatrienoic acid + ATP + CoA => (11Z,14Z,17Z)-eicosatrienoyl-CoA + AMP + PPi  (endoplasmic reticulum)
   Genes: ACSBG1

14661. MAR02989_EXP_3, EC 6.2.1.3
   (11Z,14Z,17Z)-eicosatrienoic acid + ATP + CoA => (11Z,14Z,17Z)-eicosatrienoyl-CoA + AMP + PPi  (endoplasmic reticulum)
   Genes: ACSL3

14662. MAR02989_EXP_4, EC 6.2.1.3
   (11Z,14Z,17Z)-eicosatrienoic acid + ATP + CoA => (11Z,14Z,17Z)-eicosatrienoyl-CoA + AMP + PPi  (endoplasmic reticulum)
   Genes: ACSBG2

14663. MAR02989_EXP_5, EC 6.2.1.3
   (11Z,14Z,17Z)-eicosatrienoic acid + ATP + CoA => (11Z,14Z,17Z)-eicosatrienoyl-CoA + AMP + PPi  (endoplasmic reticulum)
   Genes: SLC27A2

14664. MAR02989_EXP_6, EC 6.2.1.3
   (11Z,14Z,17Z)-eicosatrienoic acid + ATP + CoA => (11Z,14Z,17Z)-eicosatrienoyl-CoA + AMP + PPi  (endoplasmic reticulum)
   Genes: ACSL1

14665. MAR02989_EXP_7, EC 6.2.1.3
   (11Z,14Z,17Z)-eicosatrienoic acid + ATP + CoA => (11Z,14Z,17Z)-eicosatrienoyl-CoA + AMP + PPi  (endoplasmic reticulum)
   Genes: ACSL6

14666. MAR02989_EXP_8, EC 6.2.1.3
   (11Z,14Z,17Z)-eicosatrienoic acid + ATP + CoA => (11Z,14Z,17Z)-eicosatrienoyl-CoA + AMP + PPi  (endoplasmic reticulum)
   Genes: ACSL5

14667. Acyl-CoA:cholesterol O-acyltransferase, EC 2.3.1.26
   13,16,19-docosatrienoyl-CoA + cholesterol => cholesterol-ester-13,16,19-doco + CoA  (endoplasmic reticulum)
   Genes: SOAT1

14668. Steryl-ester acylhydrolase, EC 3.1.1.13
   cholesterol-ester-13,16,19-doco + H2O => 13,16,19-docosatrienoic acid + cholesterol + H+  (endoplasmic reticulum)
   Genes: LIPA

14669. MAR02990_EXP_1, EC 6.2.1.3
   13,16,19-docosatrienoic acid + ATP + CoA => 13,16,19-docosatrienoyl-CoA + AMP + PPi  (endoplasmic reticulum)
   Genes: ACSL4

14670. MAR02874, EC 2.3.1.7
   13,16,19-docosatrienoyl-CoA + L-carnitine => 13,16,19-docosatrienoylcarnitine + CoA  (endoplasmic reticulum)
   Genes: CRAT

14671. (reversible), EC 2.3.1.7
   13,16,19-docosatrienoylcarnitine + CoA => 13,16,19-docosatrienoyl-CoA + L-carnitine  (endoplasmic reticulum)
   Genes: CRAT

14672. Acyl-CoA:cholesterol O-acyltransferase, EC 2.3.1.26
   13,16,19-docosatrienoyl-CoA + cholesterol => cholesterol-ester-13,16,19-doco + CoA  (endoplasmic reticulum)
   Genes: SOAT2

14673. Steryl-ester acylhydrolase, EC 3.1.1.13
   cholesterol-ester-13,16,19-doco + H2O => 13,16,19-docosatrienoic acid + cholesterol + H+  (endoplasmic reticulum)
   Genes: CEL

14674. MAR02990_EXP_2, EC 6.2.1.3
   13,16,19-docosatrienoic acid + ATP + CoA => 13,16,19-docosatrienoyl-CoA + AMP + PPi  (endoplasmic reticulum)
   Genes: ACSBG1

14675. MAR02990_EXP_3, EC 6.2.1.3
   13,16,19-docosatrienoic acid + ATP + CoA => 13,16,19-docosatrienoyl-CoA + AMP + PPi  (endoplasmic reticulum)
   Genes: ACSL3

14676. MAR02990_EXP_4, EC 6.2.1.3
   13,16,19-docosatrienoic acid + ATP + CoA => 13,16,19-docosatrienoyl-CoA + AMP + PPi  (endoplasmic reticulum)
   Genes: ACSBG2

14677. MAR02990_EXP_5, EC 6.2.1.3
   13,16,19-docosatrienoic acid + ATP + CoA => 13,16,19-docosatrienoyl-CoA + AMP + PPi  (endoplasmic reticulum)
   Genes: SLC27A2

14678. MAR02990_EXP_6, EC 6.2.1.3
   13,16,19-docosatrienoic acid + ATP + CoA => 13,16,19-docosatrienoyl-CoA + AMP + PPi  (endoplasmic reticulum)
   Genes: ACSL1

14679. MAR02990_EXP_7, EC 6.2.1.3
   13,16,19-docosatrienoic acid + ATP + CoA => 13,16,19-docosatrienoyl-CoA + AMP + PPi  (endoplasmic reticulum)
   Genes: ACSL6

14680. MAR02990_EXP_8, EC 6.2.1.3
   13,16,19-docosatrienoic acid + ATP + CoA => 13,16,19-docosatrienoyl-CoA + AMP + PPi  (endoplasmic reticulum)
   Genes: ACSL5

14681. Acyl-CoA:cholesterol O-acyltransferase, EC 2.3.1.26
   10,13,16,19-docosatetraenoyl-CoA + cholesterol => cholesterol-ester-10,13,16,19-docosa + CoA  (endoplasmic reticulum)
   Genes: SOAT1

14682. Acyl-CoA:cholesterol O-acyltransferase, EC 2.3.1.26
   10,13,16,19-docosatetraenoyl-CoA + cholesterol => cholesterol-ester-10,13,16,19-docosa + CoA  (endoplasmic reticulum)
   Genes: SOAT2

14683. Acyl-CoA:cholesterol O-acyltransferase, EC 2.3.1.26
   12,15,18,21-tetracosatetraenoyl-CoA + cholesterol => cholesterol-ester-12,15,18,21-tetracosa + CoA  (endoplasmic reticulum)
   Genes: SOAT1

14684. Steryl-ester acylhydrolase, EC 3.1.1.13
   cholesterol-ester-12,15,18,21-tetracosa + H2O => 12,15,18,21-tetracosatetraenoic acid + cholesterol + H+  (endoplasmic reticulum)
   Genes: LIPA

14685. Acyl-CoA:cholesterol O-acyltransferase, EC 2.3.1.26
   12,15,18,21-tetracosatetraenoyl-CoA + cholesterol => cholesterol-ester-12,15,18,21-tetracosa + CoA  (endoplasmic reticulum)
   Genes: SOAT2

14686. Steryl-ester acylhydrolase, EC 3.1.1.13
   cholesterol-ester-12,15,18,21-tetracosa + H2O => 12,15,18,21-tetracosatetraenoic acid + cholesterol + H+  (endoplasmic reticulum)
   Genes: CEL

14687. Acyl-CoA:cholesterol O-acyltransferase, EC 2.3.1.26
   cholesterol + linoleoyl-CoA => cholesterol-ester-lin + CoA  (endoplasmic reticulum)
   Genes: SOAT1

14688. Steryl-ester acylhydrolase, EC 3.1.1.13
   cholesterol-ester-lin + H2O => cholesterol + H+ + linoleate  (endoplasmic reticulum)
   Genes: LIPA

14689. Acyl-CoA:cholesterol O-acyltransferase, EC 2.3.1.26
   cholesterol + linoleoyl-CoA => cholesterol-ester-lin + CoA  (endoplasmic reticulum)
   Genes: SOAT2

14690. Steryl-ester acylhydrolase, EC 3.1.1.13
   cholesterol-ester-lin + H2O => cholesterol + H+ + linoleate  (endoplasmic reticulum)
   Genes: CEL

14691. Acyl-CoA:cholesterol O-acyltransferase, EC 2.3.1.26
   cholesterol + gamma-linolenoyl-CoA => cholesterol-ester-gamma-lin + CoA  (endoplasmic reticulum)
   Genes: SOAT1

14692. Steryl-ester acylhydrolase, EC 3.1.1.13
   cholesterol-ester-gamma-lin + H2O => cholesterol + gamma-linolenate + H+  (endoplasmic reticulum)
   Genes: LIPA

14693. Acyl-CoA:cholesterol O-acyltransferase, EC 2.3.1.26
   cholesterol + gamma-linolenoyl-CoA => cholesterol-ester-gamma-lin + CoA  (endoplasmic reticulum)
   Genes: SOAT2

14694. Steryl-ester acylhydrolase, EC 3.1.1.13
   cholesterol-ester-gamma-lin + H2O => cholesterol + gamma-linolenate + H+  (endoplasmic reticulum)
   Genes: CEL

14695. Acyl-CoA:cholesterol O-acyltransferase, EC 2.3.1.26
   cholesterol + dihomo-gamma-linolenoyl-CoA => cholesterol-ester-dihomo-gamma + CoA  (endoplasmic reticulum)
   Genes: SOAT1

14696. Steryl-ester acylhydrolase, EC 3.1.1.13
   cholesterol-ester-dihomo-gamma + H2O => cholesterol + dihomo-gamma-linolenate + H+  (endoplasmic reticulum)
   Genes: LIPA

14697. Acyl-CoA:cholesterol O-acyltransferase, EC 2.3.1.26
   cholesterol + dihomo-gamma-linolenoyl-CoA => cholesterol-ester-dihomo-gamma + CoA  (endoplasmic reticulum)
   Genes: SOAT2

14698. Steryl-ester acylhydrolase, EC 3.1.1.13
   cholesterol-ester-dihomo-gamma + H2O => cholesterol + dihomo-gamma-linolenate + H+  (endoplasmic reticulum)
   Genes: CEL

14699. Acyl-CoA:cholesterol O-acyltransferase, EC 2.3.1.26
   arachidonyl-CoA + cholesterol => cholesterol-ester-arach + CoA  (endoplasmic reticulum)
   Genes: SOAT1

14700. Steryl-ester acylhydrolase, EC 3.1.1.13
   cholesterol-ester-arach + H2O => arachidonate + cholesterol + H+  (endoplasmic reticulum)
   Genes: LIPA

14701. MAR00944_EXP_1, EC 1.14.14.1
   arachidonate + FADH2 + O2 => 5,6-EET + FAD + H2O  (endoplasmic reticulum)
   Genes: CYP3A43

14702. MAR00944_EXP_10, EC 1.14.14.1
   arachidonate + FADH2 + O2 => 5,6-EET + FAD + H2O  (endoplasmic reticulum)
   Genes: CYP2C8

14703. MAR00944_EXP_11, EC 1.14.14.1
   arachidonate + FADH2 + O2 => 5,6-EET + FAD + H2O  (endoplasmic reticulum)
   Genes: CYP1A1

14704. MAR00944_EXP_12, EC 1.14.14.1
   arachidonate + FADH2 + O2 => 5,6-EET + FAD + H2O  (endoplasmic reticulum)
   Genes: CYP1A2

14705. MAR00944_EXP_13, EC 1.14.14.1
   arachidonate + FADH2 + O2 => 5,6-EET + FAD + H2O  (endoplasmic reticulum)
   Genes: CYP4B1

14706. MAR00944_EXP_14, EC 1.14.14.1
   arachidonate + FADH2 + O2 => 5,6-EET + FAD + H2O  (endoplasmic reticulum)
   Genes: CYP2U1

14707. MAR00944_EXP_15, EC 1.14.14.1
   arachidonate + FADH2 + O2 => 5,6-EET + FAD + H2O  (endoplasmic reticulum)
   Genes: CYP3A4

14708. MAR00944_EXP_16, EC 1.14.14.1
   arachidonate + FADH2 + O2 => 5,6-EET + FAD + H2O  (endoplasmic reticulum)
   Genes: CYP3A7

14709. MAR00944_EXP_17, EC 1.14.14.1
   arachidonate + FADH2 + O2 => 5,6-EET + FAD + H2O  (endoplasmic reticulum)
   Genes: CYP2C19

14710. MAR00944_EXP_18, EC 1.14.14.1
   arachidonate + FADH2 + O2 => 5,6-EET + FAD + H2O  (endoplasmic reticulum)
   Genes: CYP2S1

14711. MAR00944_EXP_19, EC 1.14.14.1
   arachidonate + FADH2 + O2 => 5,6-EET + FAD + H2O  (endoplasmic reticulum)
   Genes: CYP4F11

14712. MAR00944_EXP_2, EC 1.14.14.1
   arachidonate + FADH2 + O2 => 5,6-EET + FAD + H2O  (endoplasmic reticulum)
   Genes: CYP2D6

14713. MAR00944_EXP_20, EC 1.14.14.1
   arachidonate + FADH2 + O2 => 5,6-EET + FAD + H2O  (endoplasmic reticulum)
   Genes: CYP4Z1

14714. MAR00944_EXP_21, EC 1.14.14.1
   arachidonate + FADH2 + O2 => 5,6-EET + FAD + H2O  (endoplasmic reticulum)
   Genes: CYP4F12

14715. MAR00944_EXP_22, EC 1.14.14.1
   arachidonate + FADH2 + O2 => 5,6-EET + FAD + H2O  (endoplasmic reticulum)
   Genes: CYP4X1

14716. MAR00944_EXP_23, EC 1.14.14.1
   arachidonate + FADH2 + O2 => 5,6-EET + FAD + H2O  (endoplasmic reticulum)
   Genes: CYP4F8

14717. MAR00944_EXP_24, EC 1.14.14.1
   arachidonate + FADH2 + O2 => 5,6-EET + FAD + H2O  (endoplasmic reticulum)
   Genes: CYP2B6

14718. MAR00944_EXP_25, EC 1.14.14.1
   arachidonate + FADH2 + O2 => 5,6-EET + FAD + H2O  (endoplasmic reticulum)
   Genes: CYP2F1

14719. MAR00944_EXP_26, EC 1.14.14.1
   arachidonate + FADH2 + O2 => 5,6-EET + FAD + H2O  (endoplasmic reticulum)
   Genes: CYP2A13

14720. MAR00944_EXP_27, EC 1.14.14.1
   arachidonate + FADH2 + O2 => 5,6-EET + FAD + H2O  (endoplasmic reticulum)
   Genes: CYP2A7

14721. MAR00944_EXP_28, EC 1.14.14.1
   arachidonate + FADH2 + O2 => 5,6-EET + FAD + H2O  (endoplasmic reticulum)
   Genes: CYP2A6

14722. MAR00944_EXP_3, EC 1.14.14.1
   arachidonate + FADH2 + O2 => 5,6-EET + FAD + H2O  (endoplasmic reticulum)
   Genes: CYP3A5

14723. MAR00944_EXP_4, EC 1.14.14.1
   arachidonate + FADH2 + O2 => 5,6-EET + FAD + H2O  (endoplasmic reticulum)
   Genes: CYP2C18

14724. MAR00944_EXP_5, EC 1.14.14.1
   arachidonate + FADH2 + O2 => 5,6-EET + FAD + H2O  (endoplasmic reticulum)
   Genes: CYP2E1

14725. MAR00944_EXP_6, EC 1.14.14.1
   arachidonate + FADH2 + O2 => 5,6-EET + FAD + H2O  (endoplasmic reticulum)
   Genes: CYP2J2

14726. MAR00944_EXP_7, EC 1.14.14.1
   arachidonate + FADH2 + O2 => 5,6-EET + FAD + H2O  (endoplasmic reticulum)
   Genes: CYP19A1

14727. MAR00944_EXP_8, EC 1.14.14.1
   arachidonate + FADH2 + O2 => 5,6-EET + FAD + H2O  (endoplasmic reticulum)
   Genes: CYP1B1

14728. MAR00944_EXP_9, EC 1.14.14.1
   arachidonate + FADH2 + O2 => 5,6-EET + FAD + H2O  (endoplasmic reticulum)
   Genes: CYP2C9

14729. MAR00948_EXP_1, EC 1.14.14.1
   arachidonate + FADH2 + O2 => 8,9-EET + FAD + H2O  (endoplasmic reticulum)
   Genes: CYP3A43

14730. MAR00948_EXP_10, EC 1.14.14.1
   arachidonate + FADH2 + O2 => 8,9-EET + FAD + H2O  (endoplasmic reticulum)
   Genes: CYP2C8

14731. MAR00948_EXP_11, EC 1.14.14.1
   arachidonate + FADH2 + O2 => 8,9-EET + FAD + H2O  (endoplasmic reticulum)
   Genes: CYP1A1

14732. MAR00948_EXP_12, EC 1.14.14.1
   arachidonate + FADH2 + O2 => 8,9-EET + FAD + H2O  (endoplasmic reticulum)
   Genes: CYP1A2

14733. MAR00948_EXP_13, EC 1.14.14.1
   arachidonate + FADH2 + O2 => 8,9-EET + FAD + H2O  (endoplasmic reticulum)
   Genes: CYP4B1

14734. MAR00948_EXP_14, EC 1.14.14.1
   arachidonate + FADH2 + O2 => 8,9-EET + FAD + H2O  (endoplasmic reticulum)
   Genes: CYP2U1

14735. MAR00948_EXP_15, EC 1.14.14.1
   arachidonate + FADH2 + O2 => 8,9-EET + FAD + H2O  (endoplasmic reticulum)
   Genes: CYP3A4

14736. MAR00948_EXP_16, EC 1.14.14.1
   arachidonate + FADH2 + O2 => 8,9-EET + FAD + H2O  (endoplasmic reticulum)
   Genes: CYP3A7

14737. MAR00948_EXP_17, EC 1.14.14.1
   arachidonate + FADH2 + O2 => 8,9-EET + FAD + H2O  (endoplasmic reticulum)
   Genes: CYP2C19

14738. MAR00948_EXP_18, EC 1.14.14.1
   arachidonate + FADH2 + O2 => 8,9-EET + FAD + H2O  (endoplasmic reticulum)
   Genes: CYP2S1

14739. MAR00948_EXP_19, EC 1.14.14.1
   arachidonate + FADH2 + O2 => 8,9-EET + FAD + H2O  (endoplasmic reticulum)
   Genes: CYP4F11

14740. MAR00948_EXP_2, EC 1.14.14.1
   arachidonate + FADH2 + O2 => 8,9-EET + FAD + H2O  (endoplasmic reticulum)
   Genes: CYP2D6

14741. MAR00948_EXP_20, EC 1.14.14.1
   arachidonate + FADH2 + O2 => 8,9-EET + FAD + H2O  (endoplasmic reticulum)
   Genes: CYP4Z1

14742. MAR00948_EXP_21, EC 1.14.14.1
   arachidonate + FADH2 + O2 => 8,9-EET + FAD + H2O  (endoplasmic reticulum)
   Genes: CYP4F12

14743. MAR00948_EXP_22, EC 1.14.14.1
   arachidonate + FADH2 + O2 => 8,9-EET + FAD + H2O  (endoplasmic reticulum)
   Genes: CYP4X1

14744. MAR00948_EXP_23, EC 1.14.14.1
   arachidonate + FADH2 + O2 => 8,9-EET + FAD + H2O  (endoplasmic reticulum)
   Genes: CYP4F8

14745. MAR00948_EXP_24, EC 1.14.14.1
   arachidonate + FADH2 + O2 => 8,9-EET + FAD + H2O  (endoplasmic reticulum)
   Genes: CYP2B6

14746. MAR00948_EXP_25, EC 1.14.14.1
   arachidonate + FADH2 + O2 => 8,9-EET + FAD + H2O  (endoplasmic reticulum)
   Genes: CYP2F1

14747. MAR00948_EXP_26, EC 1.14.14.1
   arachidonate + FADH2 + O2 => 8,9-EET + FAD + H2O  (endoplasmic reticulum)
   Genes: CYP2A13

14748. MAR00948_EXP_27, EC 1.14.14.1
   arachidonate + FADH2 + O2 => 8,9-EET + FAD + H2O  (endoplasmic reticulum)
   Genes: CYP2A7

14749. MAR00948_EXP_28, EC 1.14.14.1
   arachidonate + FADH2 + O2 => 8,9-EET + FAD + H2O  (endoplasmic reticulum)
   Genes: CYP2A6

14750. MAR00948_EXP_3, EC 1.14.14.1
   arachidonate + FADH2 + O2 => 8,9-EET + FAD + H2O  (endoplasmic reticulum)
   Genes: CYP3A5

14751. Steryl-ester acylhydrolase, EC 3.1.1.13
   cholesterol-ester-arach + H2O => arachidonate + cholesterol + H+  (endoplasmic reticulum)
   Genes: CEL

14752. MAR00948_EXP_4, EC 1.14.14.1
   arachidonate + FADH2 + O2 => 8,9-EET + FAD + H2O  (endoplasmic reticulum)
   Genes: CYP2C18

14753. MAR00948_EXP_5, EC 1.14.14.1
   arachidonate + FADH2 + O2 => 8,9-EET + FAD + H2O  (endoplasmic reticulum)
   Genes: CYP2E1

14754. MAR00948_EXP_6, EC 1.14.14.1
   arachidonate + FADH2 + O2 => 8,9-EET + FAD + H2O  (endoplasmic reticulum)
   Genes: CYP2J2

14755. MAR00948_EXP_7, EC 1.14.14.1
   arachidonate + FADH2 + O2 => 8,9-EET + FAD + H2O  (endoplasmic reticulum)
   Genes: CYP19A1

14756. MAR00948_EXP_8, EC 1.14.14.1
   arachidonate + FADH2 + O2 => 8,9-EET + FAD + H2O  (endoplasmic reticulum)
   Genes: CYP1B1

14757. MAR00948_EXP_9, EC 1.14.14.1
   arachidonate + FADH2 + O2 => 8,9-EET + FAD + H2O  (endoplasmic reticulum)
   Genes: CYP2C9

14758. MAR00956_EXP_1, EC 1.14.14.1
   arachidonate + FADH2 + O2 => 14,15-EET + FAD + H2O  (endoplasmic reticulum)
   Genes: CYP3A43

14759. MAR00956_EXP_10, EC 1.14.14.1
   arachidonate + FADH2 + O2 => 14,15-EET + FAD + H2O  (endoplasmic reticulum)
   Genes: CYP2C8

14760. MAR00956_EXP_11, EC 1.14.14.1
   arachidonate + FADH2 + O2 => 14,15-EET + FAD + H2O  (endoplasmic reticulum)
   Genes: CYP1A1

14761. MAR00956_EXP_12, EC 1.14.14.1
   arachidonate + FADH2 + O2 => 14,15-EET + FAD + H2O  (endoplasmic reticulum)
   Genes: CYP1A2

14762. MAR00956_EXP_13, EC 1.14.14.1
   arachidonate + FADH2 + O2 => 14,15-EET + FAD + H2O  (endoplasmic reticulum)
   Genes: CYP4B1

14763. MAR00956_EXP_14, EC 1.14.14.1
   arachidonate + FADH2 + O2 => 14,15-EET + FAD + H2O  (endoplasmic reticulum)
   Genes: CYP2U1

14764. MAR00956_EXP_15, EC 1.14.14.1
   arachidonate + FADH2 + O2 => 14,15-EET + FAD + H2O  (endoplasmic reticulum)
   Genes: CYP3A4

14765. MAR00956_EXP_16, EC 1.14.14.1
   arachidonate + FADH2 + O2 => 14,15-EET + FAD + H2O  (endoplasmic reticulum)
   Genes: CYP3A7

14766. MAR00956_EXP_17, EC 1.14.14.1
   arachidonate + FADH2 + O2 => 14,15-EET + FAD + H2O  (endoplasmic reticulum)
   Genes: CYP2C19

14767. MAR00956_EXP_18, EC 1.14.14.1
   arachidonate + FADH2 + O2 => 14,15-EET + FAD + H2O  (endoplasmic reticulum)
   Genes: CYP2S1

14768. MAR00956_EXP_19, EC 1.14.14.1
   arachidonate + FADH2 + O2 => 14,15-EET + FAD + H2O  (endoplasmic reticulum)
   Genes: CYP4F11

14769. MAR00956_EXP_2, EC 1.14.14.1
   arachidonate + FADH2 + O2 => 14,15-EET + FAD + H2O  (endoplasmic reticulum)
   Genes: CYP2D6

14770. MAR00956_EXP_20, EC 1.14.14.1
   arachidonate + FADH2 + O2 => 14,15-EET + FAD + H2O  (endoplasmic reticulum)
   Genes: CYP4Z1

14771. MAR00956_EXP_21, EC 1.14.14.1
   arachidonate + FADH2 + O2 => 14,15-EET + FAD + H2O  (endoplasmic reticulum)
   Genes: CYP4F12

14772. MAR00956_EXP_22, EC 1.14.14.1
   arachidonate + FADH2 + O2 => 14,15-EET + FAD + H2O  (endoplasmic reticulum)
   Genes: CYP4X1

14773. MAR00956_EXP_23, EC 1.14.14.1
   arachidonate + FADH2 + O2 => 14,15-EET + FAD + H2O  (endoplasmic reticulum)
   Genes: CYP4F8

14774. MAR00956_EXP_24, EC 1.14.14.1
   arachidonate + FADH2 + O2 => 14,15-EET + FAD + H2O  (endoplasmic reticulum)
   Genes: CYP2B6

14775. MAR00956_EXP_25, EC 1.14.14.1
   arachidonate + FADH2 + O2 => 14,15-EET + FAD + H2O  (endoplasmic reticulum)
   Genes: CYP2F1

14776. MAR00956_EXP_26, EC 1.14.14.1
   arachidonate + FADH2 + O2 => 14,15-EET + FAD + H2O  (endoplasmic reticulum)
   Genes: CYP2A13

14777. MAR00956_EXP_27, EC 1.14.14.1
   arachidonate + FADH2 + O2 => 14,15-EET + FAD + H2O  (endoplasmic reticulum)
   Genes: CYP2A7

14778. MAR00956_EXP_28, EC 1.14.14.1
   arachidonate + FADH2 + O2 => 14,15-EET + FAD + H2O  (endoplasmic reticulum)
   Genes: CYP2A6

14779. MAR00956_EXP_3, EC 1.14.14.1
   arachidonate + FADH2 + O2 => 14,15-EET + FAD + H2O  (endoplasmic reticulum)
   Genes: CYP3A5

14780. MAR00956_EXP_4, EC 1.14.14.1
   arachidonate + FADH2 + O2 => 14,15-EET + FAD + H2O  (endoplasmic reticulum)
   Genes: CYP2C18

14781. MAR00956_EXP_5, EC 1.14.14.1
   arachidonate + FADH2 + O2 => 14,15-EET + FAD + H2O  (endoplasmic reticulum)
   Genes: CYP2E1

14782. MAR00956_EXP_6, EC 1.14.14.1
   arachidonate + FADH2 + O2 => 14,15-EET + FAD + H2O  (endoplasmic reticulum)
   Genes: CYP2J2

14783. MAR00956_EXP_7, EC 1.14.14.1
   arachidonate + FADH2 + O2 => 14,15-EET + FAD + H2O  (endoplasmic reticulum)
   Genes: CYP19A1

14784. MAR00956_EXP_8, EC 1.14.14.1
   arachidonate + FADH2 + O2 => 14,15-EET + FAD + H2O  (endoplasmic reticulum)
   Genes: CYP1B1

14785. MAR00956_EXP_9, EC 1.14.14.1
   arachidonate + FADH2 + O2 => 14,15-EET + FAD + H2O  (endoplasmic reticulum)
   Genes: CYP2C9

14786. arachidonate:oxygen 15-oxidoreductase, EC 1.13.11.33
   arachidonate + O2 => 15(S)-HPETE  (endoplasmic reticulum)
   Genes: ALOX15

14787. MAR01017, EC 1.13.11.34
   15(S)-HPETE + O2 => 5,6-epoxytetraene + H2O2  (endoplasmic reticulum)
   Genes: ALOX5

14788. MAR01022_EXP_1, EC 3.3.2.9, 3.3.2.10
   5,6-epoxytetraene + H2O => lipoxin B4  (endoplasmic reticulum)
   Genes: EPHX2

14789. (reversible), EC 3.3.2.9, 3.3.2.10
   lipoxin B4 => 5,6-epoxytetraene + H2O  (endoplasmic reticulum)
   Genes: EPHX2

14790. MAR01022_EXP_2, EC 3.3.2.9, 3.3.2.10
   5,6-epoxytetraene + H2O => lipoxin B4  (endoplasmic reticulum)
   Genes: EPHX1

14791. (reversible), EC 3.3.2.9, 3.3.2.10
   lipoxin B4 => 5,6-epoxytetraene + H2O  (endoplasmic reticulum)
   Genes: EPHX1

14792. MAR01027_EXP_1, EC 3.3.2.9, 3.3.2.10
   5,6-epoxytetraene + H2O => lipoxin A4  (endoplasmic reticulum)
   Genes: EPHX2

14793. (reversible), EC 3.3.2.9, 3.3.2.10
   lipoxin A4 => 5,6-epoxytetraene + H2O  (endoplasmic reticulum)
   Genes: EPHX2

14794. MAR01027_EXP_2, EC 3.3.2.9, 3.3.2.10
   5,6-epoxytetraene + H2O => lipoxin A4  (endoplasmic reticulum)
   Genes: EPHX1

14795. (reversible), EC 3.3.2.9, 3.3.2.10
   lipoxin A4 => 5,6-epoxytetraene + H2O  (endoplasmic reticulum)
   Genes: EPHX1

14796. arachidonate:oxygen 15-oxidoreductase, EC 1.13.11.33
   arachidonate + O2 => 15(S)-HPETE  (endoplasmic reticulum)
   Genes: ALOX15B

14797. MAR00997_EXP_1, EC 1.14.99.1
   arachidonate + H+ + NADPH + O2 => 15(R)-HETE + H2O + NADP+  (endoplasmic reticulum)
   Genes: PTGS2

14798. MAR01000, EC 1.13.11.34
   15(R)-HETE + O2 => (5S,6S)-epoxy-(15R)-hydroxy-ETE + H2O  (endoplasmic reticulum)
   Genes: ALOX5

14799. MAR01004_EXP_1, EC 3.3.2.9, 3.3.2.10
   (5S,6S)-epoxy-(15R)-hydroxy-ETE + H2O => 15-epi-lipoxin A4  (endoplasmic reticulum)
   Genes: EPHX2

14800. (reversible), EC 3.3.2.9, 3.3.2.10
   15-epi-lipoxin A4 => (5S,6S)-epoxy-(15R)-hydroxy-ETE + H2O  (endoplasmic reticulum)
   Genes: EPHX2

14801. MAR01004_EXP_2, EC 3.3.2.9, 3.3.2.10
   (5S,6S)-epoxy-(15R)-hydroxy-ETE + H2O => 15-epi-lipoxin A4  (endoplasmic reticulum)
   Genes: EPHX1

14802. (reversible), EC 3.3.2.9, 3.3.2.10
   15-epi-lipoxin A4 => (5S,6S)-epoxy-(15R)-hydroxy-ETE + H2O  (endoplasmic reticulum)
   Genes: EPHX1

14803. MAR01008_EXP_1, EC 3.3.2.9, 3.3.2.10
   (5S,6S)-epoxy-(15R)-hydroxy-ETE + H2O => 15-epi-lipoxin B4  (endoplasmic reticulum)
   Genes: EPHX2

14804. (reversible), EC 3.3.2.9, 3.3.2.10
   15-epi-lipoxin B4 => (5S,6S)-epoxy-(15R)-hydroxy-ETE + H2O  (endoplasmic reticulum)
   Genes: EPHX2

14805. MAR01008_EXP_2, EC 3.3.2.9, 3.3.2.10
   (5S,6S)-epoxy-(15R)-hydroxy-ETE + H2O => 15-epi-lipoxin B4  (endoplasmic reticulum)
   Genes: EPHX1

14806. (reversible), EC 3.3.2.9, 3.3.2.10
   15-epi-lipoxin B4 => (5S,6S)-epoxy-(15R)-hydroxy-ETE + H2O  (endoplasmic reticulum)
   Genes: EPHX1

14807. MAR00997_EXP_2, EC 1.14.99.1
   arachidonate + H+ + NADPH + O2 => 15(R)-HETE + H2O + NADP+  (endoplasmic reticulum)
   Genes: PTGS1

14808. arachidonate:oxygen 12-oxidoreductase, EC 1.13.11.31
   arachidonate + O2 => 12(S)-HPETE  (endoplasmic reticulum)
   Genes: ALOX12

14809. 12-HPETE hydroxymutase, EC 1.11.1.9
   12(S)-HPETE => hepoxilin A3  (endoplasmic reticulum)
   Genes: GPX7

14810. 12-HPETE hydroxymutase (reversible), EC 1.11.1.9
   hepoxilin A3 => 12(S)-HPETE  (endoplasmic reticulum)
   Genes: GPX7

14811. 12-HPETE hydroxymutase, EC 1.11.1.9
   12(S)-HPETE => hepoxilin A3  (endoplasmic reticulum)
   Genes: PRDX6

14812. 12-HPETE hydroxymutase (reversible), EC 1.11.1.9
   hepoxilin A3 => 12(S)-HPETE  (endoplasmic reticulum)
   Genes: PRDX6

14813. 12-HPETE hydroxymutase, EC 1.11.1.9
   12(S)-HPETE => hepoxilin A3  (endoplasmic reticulum)
   Genes: GPX8

14814. 12-HPETE hydroxymutase (reversible), EC 1.11.1.9
   hepoxilin A3 => 12(S)-HPETE  (endoplasmic reticulum)
   Genes: GPX8

14815. 12-HPETE hydroxymutase, EC 1.11.1.9
   12(S)-HPETE => hepoxilin A3  (endoplasmic reticulum)
   Genes: GPX4

14816. 12-HPETE hydroxymutase (reversible), EC 1.11.1.9
   hepoxilin A3 => 12(S)-HPETE  (endoplasmic reticulum)
   Genes: GPX4

14817. 12-HPETE hydroxymutase, EC 1.11.1.9
   12(S)-HPETE => hepoxilin A3  (endoplasmic reticulum)
   Genes: GPX2

14818. 12-HPETE hydroxymutase (reversible), EC 1.11.1.9
   hepoxilin A3 => 12(S)-HPETE  (endoplasmic reticulum)
   Genes: GPX2

14819. 12-HPETE hydroxymutase, EC 1.11.1.9
   12(S)-HPETE => hepoxilin A3  (endoplasmic reticulum)
   Genes: GPX6

14820. 12-HPETE hydroxymutase (reversible), EC 1.11.1.9
   hepoxilin A3 => 12(S)-HPETE  (endoplasmic reticulum)
   Genes: GPX6

14821. 12-HPETE hydroxymutase, EC 1.11.1.9
   12(S)-HPETE => hepoxilin A3  (endoplasmic reticulum)
   Genes: GPX3

14822. 12-HPETE hydroxymutase (reversible), EC 1.11.1.9
   hepoxilin A3 => 12(S)-HPETE  (endoplasmic reticulum)
   Genes: GPX3

14823. 12-HPETE hydroxymutase, EC 1.11.1.9
   12(S)-HPETE => hepoxilin A3  (endoplasmic reticulum)
   Genes: GPX5